Transport in an organism or community that the file does not name
Subsystem of bin21.fa_assembly.RAST.mdl (vicru93/Community-scale-metabolic-modelling-in-AD), a genome-scale metabolic model of an organism or community that the file does not name. It holds 29 reactions and 42 genes.
The model file names no subsystems; reactions are grouped by the subsystem or pathway that their identifiers have in BiGG, VMH, KEGG or MetaCyc, so a group may be only a fragment of its pathway.

1. Lead (Pb+2) ABC transporter (rxn10344_c0)
   H2O [cytosol] + ATP [cytosol] + Pb [cytosol] => ADP [cytosol] + Phosphate [cytosol] + H+ [cytosol] + Pb [extracellular space]
   Genes: bin21.fa_assembly.RAST.CDS.980

2. phosphate ABC transporter permease protein (rxn11268_c0)
   PPi [cytosol] + H+ [cytosol] => PPi [extracellular space] + H+ [extracellular space]
   Genes: bin21.fa_assembly.RAST.CDS.1295_mRNA and bin21.fa_assembly.RAST.CDS.1295

3. Na+/glutamate symport (rxn05298_c0)
   L-Glutamate [extracellular space] + Na+ [extracellular space] <=> L-Glutamate [cytosol] + Na+ [cytosol]
   Genes: bin21.fa_assembly.RAST.CDS.1545_mRNA and bin21.fa_assembly.RAST.CDS.1545

4. Copper transport via ABC system (rxn10481_c0)
   H2O [cytosol] + ATP [cytosol] + Cu2+ [extracellular space] => ADP [cytosol] + Phosphate [cytosol] + Cu2+ [cytosol] + H+ [cytosol]
   Genes: bin21.fa_assembly.RAST.CDS.980

5. chromate transport out via proton antiport (rxn05526_c0), EC 2.A.51.-.-
   H+ [extracellular space] + chromate [cytosol] <=> H+ [cytosol] + chromate [extracellular space]
   Genes: bin21.fa_assembly.RAST.CDS.835 and bin21.fa_assembly.RAST.CDS.834_mRNA and bin21.fa_assembly.RAST.CDS.834 and bin21.fa_assembly.RAST.CDS.835_mRNA

6. D-glucuronate transport via proton symport, reversible (rxn05574_c0), EC 2.A.1.14.-
   H+ [extracellular space] + Glucuronate [extracellular space] <=> H+ [cytosol] + Glucuronate [cytosol]
   Genes: bin21.fa_assembly.RAST.CDS.76_mRNA and bin21.fa_assembly.RAST.CDS.76 and bin21.fa_assembly.RAST.CDS.1471_mRNA and bin21.fa_assembly.RAST.CDS.1471 and bin21.fa_assembly.RAST.CDS.1120 and bin21.fa_assembly.RAST.CDS.1120_mRNA

7. D-galacturonate transport via proton symport, reversible (rxn05673_c0), EC 2.A.1.14.-
   H+ [extracellular space] + D-Galacturonate [extracellular space] <=> H+ [cytosol] + D-Galacturonate [cytosol]
   Genes: bin21.fa_assembly.RAST.CDS.76_mRNA and bin21.fa_assembly.RAST.CDS.76 and bin21.fa_assembly.RAST.CDS.1471_mRNA and bin21.fa_assembly.RAST.CDS.1471 and bin21.fa_assembly.RAST.CDS.1120 and bin21.fa_assembly.RAST.CDS.1120_mRNA

8. nonpolar-amino-acid-transporting ATPase (rxn05165_c0), EC 3.6.3.22
   H2O [cytosol] + ATP [cytosol] + L-Proline [extracellular space] => ADP [cytosol] + Phosphate [cytosol] + H+ [cytosol] + L-Proline [cytosol]
   Genes: bin21.fa_assembly.RAST.CDS.1530

9. cadminum transport out via antiport (rxn05517_c0)
   H+ [extracellular space] + K+ [extracellular space] + Cd2+ [cytosol] <=> H+ [cytosol] + K+ [cytosol] + Cd2+ [extracellular space]
   Genes: bin21.fa_assembly.RAST.CDS.1296 and bin21.fa_assembly.RAST.CDS.1296_mRNA and bin21.fa_assembly.RAST.CDS.917 and bin21.fa_assembly.RAST.CDS.952_mRNA and bin21.fa_assembly.RAST.CDS.917_mRNA and bin21.fa_assembly.RAST.CDS.952

10. phosphate transport in/out via three Na+ symporter (rxn05313_c0), EC 2.A.58.-.-
   Phosphate [extracellular space] + 3 Na+ [extracellular space] => Phosphate [cytosol] + 3 Na+ [cytosol]
   Genes: bin21.fa_assembly.RAST.CDS.1590 and bin21.fa_assembly.RAST.CDS.1590_mRNA

11. sulfate transport in via proton symport (rxn05651_c0), EC 2.A.53.-.-
   Sulfate [extracellular space] + H+ [extracellular space] <=> Sulfate [cytosol] + H+ [cytosol]
   Genes: bin21.fa_assembly.RAST.CDS.605_mRNA and bin21.fa_assembly.RAST.CDS.605

12. Vitamin ABC transport (rxn05187_c0)
   H2O [cytosol] + ATP [cytosol] + Vitamin B12 [extracellular space] => ADP [cytosol] + Phosphate [cytosol] + H+ [cytosol] + Vitamin B12 [cytosol]
   Genes: bin21.fa_assembly.RAST.CDS.988 and bin21.fa_assembly.RAST.CDS.794 and bin21.fa_assembly.RAST.CDS.793

13. Uracil permease (rxn05197_c0), EC 2.A.40.-.-
   H+ [extracellular space] + Uracil [extracellular space] <=> H+ [cytosol] + Uracil [cytosol]
   Genes: bin21.fa_assembly.RAST.CDS.2071 or bin21.fa_assembly.RAST.CDS.2071

14. TRANS-RXN-213.ce (rxn27362_c0)
   Formate [cytosol] + Oxalate [extracellular space] <=> Formate [extracellular space] + Oxalate [cytosol]
   Genes: bin21.fa_assembly.RAST.CDS.1858_mRNA and bin21.fa_assembly.RAST.CDS.708_mRNA and bin21.fa_assembly.RAST.CDS.708 and bin21.fa_assembly.RAST.CDS.1858

15. chloride (Cl-1) transport via diffusion (extracellular to periplasm) (rxn08234_c0)
   Cl- [extracellular space] <=> Cl- [cytosol]
   Genes: bin21.fa_assembly.RAST.CDS.380 and bin21.fa_assembly.RAST.CDS.380_mRNA

16. Tetrathionate transport in via proton symport (rxn05730_c0)
   H+ [extracellular space] + Tetrathionate [extracellular space] <=> H+ [cytosol] + Tetrathionate [cytosol]

17. TrnRxn_cpd03662 (rxn39175_c0)
   n-Butanol [cytosol] <=> n-Butanol [extracellular space]

18. D-lactate transport via proton symport (periplasm) (rxn08350_c0)
   H+ [extracellular space] + D-Lactate [extracellular space] <=> H+ [cytosol] + D-Lactate [cytosol]

19. 4-Hydroxybenzoate transport via proton symport (rxn12549_c0)
   H+ [extracellular space] + 4-Hydroxybenzoate [extracellular space] => 4-Hydroxybenzoate [cytosol] + H+ [cytosol]

20. calcium transport in/out via proton antiporter (rxn05514_c0), EC 2.A.19.-.-
   Ca2+ [extracellular space] + H+ [cytosol] => Ca2+ [cytosol] + H+ [extracellular space]

21. NADH-Ubiquinone Oxidoreductase (Na+ translocating) (rxn13753_c0)
   NAD [cytosol] + 2 Na+ [extracellular space] + Ubiquinol-8 [cytosol] => NADH [cytosol] + H+ [cytosol] + 2 Na+ [cytosol] + Ubiquinone-8 [cytosol]

22. riboflavin transport in via proton symport (rxn05645_c0)
   H+ [extracellular space] + Riboflavin [extracellular space] => H+ [cytosol] + Riboflavin [cytosol]

23. Citrate-Mg2+:H+ symporter (rxn05214_c0)
   H+ [extracellular space] + Citrate [extracellular space] + Mg [extracellular space] => H+ [cytosol] + Citrate [cytosol] + Mg [cytosol]

24. ABC-type manganese permease complex (rxn05149_c0), EC 3.6.3.35
   H2O [cytosol] + ATP [cytosol] + Mn2+ [extracellular space] => ADP [cytosol] + Phosphate [cytosol] + Mn2+ [cytosol] + H+ [cytosol]

25. ZN2t4 (rxn05315_c0)
   Zn2+ [cytosol] + H+ [extracellular space] + K+ [extracellular space] <=> Zn2+ [extracellular space] + H+ [cytosol] + K+ [cytosol]
   Genes: bin21.fa_assembly.RAST.CDS.1296 and bin21.fa_assembly.RAST.CDS.1296_mRNA and bin21.fa_assembly.RAST.CDS.917 and bin21.fa_assembly.RAST.CDS.952_mRNA and bin21.fa_assembly.RAST.CDS.917_mRNA and bin21.fa_assembly.RAST.CDS.952

26. Zn2+:proton symport (rxn43657_c0)
   Zn2+ [extracellular space] + H+ [extracellular space] => Zn2+ [cytosol] + H+ [cytosol]
   Genes: bin21.fa_assembly.RAST.CDS.776_mRNA and bin21.fa_assembly.RAST.CDS.776

27. cytochrome-bd oxidase (2 protons translocated) (rxn14419_c0)
   0.5 O2 [cytosol] + 4 H+ [cytosol] + cytochrome-bd-red [cytosol] => H2O [cytosol] + 2 H+ [extracellular space] + cytochrome-bd-ox [cytosol]
   Genes: bin21.fa_assembly.RAST.CDS.1184 and bin21.fa_assembly.RAST.CDS.1185 and bin21.fa_assembly.RAST.CDS.1184_mRNA and bin21.fa_assembly.RAST.CDS.1185_mRNA

28. cytochrome-bd reductase (ubiquinol: 2 protons) (rxn14418_c0)
   Ubiquinol-8 [cytosol] + cytochrome-bd-ox [cytosol] => 2 H+ [extracellular space] + Ubiquinone-8 [cytosol] + cytochrome-bd-red [cytosol]
   Genes: bin21.fa_assembly.RAST.CDS.1184 and bin21.fa_assembly.RAST.CDS.1185 and bin21.fa_assembly.RAST.CDS.1184_mRNA and bin21.fa_assembly.RAST.CDS.1185_mRNA

29. cytochrome-bd reductase (menaquinol: 2 protons) (rxn14420_c0)
   Menaquinol 8 [cytosol] + cytochrome-bd-ox [cytosol] => 2 H+ [extracellular space] + Menaquinone 8 [cytosol] + cytochrome-bd-red [cytosol]
   Genes: bin21.fa_assembly.RAST.CDS.1184 and bin21.fa_assembly.RAST.CDS.1185 and bin21.fa_assembly.RAST.CDS.1184_mRNA and bin21.fa_assembly.RAST.CDS.1185_mRNA

Genes: bin21.fa_assembly.RAST.CDS.980, bin21.fa_assembly.RAST.CDS.1295_mRNA, bin21.fa_assembly.RAST.CDS.1295, bin21.fa_assembly.RAST.CDS.1545_mRNA, bin21.fa_assembly.RAST.CDS.1545, bin21.fa_assembly.RAST.CDS.835, bin21.fa_assembly.RAST.CDS.834_mRNA, bin21.fa_assembly.RAST.CDS.834, bin21.fa_assembly.RAST.CDS.835_mRNA, bin21.fa_assembly.RAST.CDS.76_mRNA, bin21.fa_assembly.RAST.CDS.76, bin21.fa_assembly.RAST.CDS.1471_mRNA, bin21.fa_assembly.RAST.CDS.1471, bin21.fa_assembly.RAST.CDS.1120, bin21.fa_assembly.RAST.CDS.1120_mRNA, bin21.fa_assembly.RAST.CDS.1296, bin21.fa_assembly.RAST.CDS.1296_mRNA, bin21.fa_assembly.RAST.CDS.917, bin21.fa_assembly.RAST.CDS.952_mRNA, bin21.fa_assembly.RAST.CDS.917_mRNA, bin21.fa_assembly.RAST.CDS.952, bin21.fa_assembly.RAST.CDS.1530, bin21.fa_assembly.RAST.CDS.1590, bin21.fa_assembly.RAST.CDS.1590_mRNA, bin21.fa_assembly.RAST.CDS.605_mRNA, bin21.fa_assembly.RAST.CDS.605, bin21.fa_assembly.RAST.CDS.988, bin21.fa_assembly.RAST.CDS.794, bin21.fa_assembly.RAST.CDS.793, bin21.fa_assembly.RAST.CDS.2071, bin21.fa_assembly.RAST.CDS.1184, bin21.fa_assembly.RAST.CDS.1185, bin21.fa_assembly.RAST.CDS.1184_mRNA, bin21.fa_assembly.RAST.CDS.1185_mRNA, bin21.fa_assembly.RAST.CDS.1858_mRNA, bin21.fa_assembly.RAST.CDS.708_mRNA, bin21.fa_assembly.RAST.CDS.708, bin21.fa_assembly.RAST.CDS.1858, bin21.fa_assembly.RAST.CDS.380, bin21.fa_assembly.RAST.CDS.380_mRNA, bin21.fa_assembly.RAST.CDS.776_mRNA, bin21.fa_assembly.RAST.CDS.776